One subsystem of AGORA2 Staphylococcus aureus PPUKM 775 2009, a genome-scale metabolic model of Staphylococcus aureus PPUKM 775 2009, version 2.01: 14 reactions and 12 genes.

- D-ribulose 5-phosphate(2-) -> 3,4-dihydroxy-2-butanone 4-phosphate + Formate + H+ in the cytosol. 3,4-Dihydroxy-2-butanone-4-phosphate synthase (EC 4.1.99.12), encoded by 1235278.3.1756_6.peg.
- 4-(1-D-Ribitylamino)-5-aminouracil + 3,4-dihydroxy-2-butanone 4-phosphate -> 6,7-Dimethyl-8-(1-D-ribityl)lumazine + 2 H2O + phosphate in the cytosol. riboflavin synthase (EC 2.5.1.9), encoded by 1235278.3.1755_8.peg.
- 2 6,7-Dimethyl-8-(1-D-ribityl)lumazine -> 4-(1-D-Ribitylamino)-5-aminouracil + Riboflavin in the cytosol. riboflavin synthase (EC 2.5.1.9), encoded by 1235278.3.1757_10.peg.
- ATP + Riboflavin -> ADP + FMN + H+ in the cytosol. Riboflavin Kinase (EC 2.7.1.26), encoded by 1235278.3.1191_19_17.peg.
- ATP + FMN + H+ -> FAD + Diphosphate in the cytosol. FMN Adenylyltransferase (EC 2.7.7.2), encoded by 1235278.3.1191_19_17.peg.
- FMN + H+ + NADH -> Reduced FMN + NAD+ in the cytosol. FMN reductase (EC 1.5.1.29), encoded by C769_RS0101830.
- 2,5-Diamino-6-(ribosylamino)-4-(3H)-pyrimidinone 5-phosphate + H2O + H+ -> 5-Amino-6-(5-phosphoribosylamino)uracil + Ammonium in the cytosol. diaminohydroxyphosphoribosylaminopryrimidine deaminase (25drapp) (EC 3.5.4.26), encoded by 1235278.3.1758_2_5.peg.
- 5-Amino-6-(5-phosphoribosylamino)uracil + H+ + NADPH -> 5-Amino-6-(5-phosphoribitylamino)uracil + NADP+ in the cytosol. 5-amino-6-(5-phosphoribosylamino)uracil reductase (EC 1.1.1.193), encoded by 1235278.3.1758_2_5.peg.
- 5-Amino-6-(5-phosphoribitylamino)uracil + H2O -> 4-(1-D-Ribitylamino)-5-aminouracil + phosphate in the cytosol. pyrimidine phosphatase (EC 3.1.3.-), no gene assigned.
- 4 Fe2+ + 4 H+ + O2 -> 4 Fe3+ + 2 H2O in the cytosol. Ferroxidase (EC 1.16.3.1), encoded by C769_RS0111565.
- GTP + 3 H2O -> 2,5-Diamino-6-hydroxy-4-(5-phosphoribosylamino)-pyrimidine + Formate + 2 H+ + Diphosphate in the cytosol. GTP cyclohydrolase II (EC 3.5.4.25), encoded by 1235278.3.1756_6.peg.
- 2,5-Diamino-6-hydroxy-4-(5-phosphoribosylamino)-pyrimidine + H2O + H+ -> 5-Amino-6-(5-phosphoribosylamino)uracil + Ammonium in the cytosol. diaminohydroxyphosphoribosylaminopyrimidine deaminase (EC 3.5.4.26), encoded by C769_RS0108555 and C769_RS0108555.
- ATP + GTP -> AMP + Guanosine 3-diphosphate 5-triphosphate + H+ in the cytosol. GTP diphosphokinase (EC 2.7.6.5), encoded by C769_RS0107870 or (C769_RS0113350 or C769_RS0104810).
- H2O + NMN -> phosphate + N-Ribosylnicotinamide in the cytosol. 5-Nucleotidase (dTMP) (EC 3.1.3.35, 3.1.3.5, 3.1.3.89), encoded by C769_RS0100155.

Genes: 1235278.3.1758_2_5.peg, 1235278.3.1756_6.peg, C769_RS0108555, C769_RS0111565, 1235278.3.1191_19_17.peg, C769_RS0101830, C769_RS0107870, C769_RS0113350, C769_RS0104810, C769_RS0100155, 1235278.3.1755_8.peg, 1235278.3.1757_10.peg

Subsystem: Vitamin B2 metabolism